lane122s000544_bin.1.s (franciscozorrilla/soil_auxo): Glutamate metabolism
Organism: an organism or community that the file does not name
3 reactions and 4 genes.
The model file names no subsystems; reactions are grouped by the subsystem or pathway that their identifiers have in BiGG, VMH, KEGG or MetaCyc, so a group may be only a fragment of its pathway.

1. Glutamine synthetase (GLNS), EC 6.3.1.2
   ATP + L-Glutamate + Ammonium -> ADP + L-Glutamine + H+ + Phosphate  (cytosol)
   Genes: NODE_2_length_1020987_cov_112_926153_324

2. Glutaminase (GLUN), EC 1.4.1.13, 1.4.7.1, 3.5.1.2, 3.5.1.38, 4.3.3.6, 6.3.4.2, 6.3.5.2, 6.3.5.4, 6.3.5.5
   L-Glutamine + H2O -> L-Glutamate + Ammonium  (cytosol)
   Genes: NODE_6_length_206588_cov_133_934832_149

3. Glutamate dehydrogenase  NAD (GLUDxi), EC 1.4.1.2, 1.4.1.3, 1.4.1.4
   L-Glutamate + H2O + NAD+ <-> 2-Oxoglutarate + H+ + NADH + Ammonium  (cytosol)
   Genes: NODE_1_length_2128098_cov_95_834538_402 or NODE_1_length_2128098_cov_95_834538_543

Genes: NODE_2_length_1020987_cov_112_926153_324, NODE_1_length_2128098_cov_95_834538_402, NODE_1_length_2128098_cov_95_834538_543, NODE_6_length_206588_cov_133_934832_149